# Cardiolipin Biosynthesis CL(22:6(4Z,7Z,10Z,13Z,16Z,19Z)/22:5(4Z,7Z,10Z,13Z,16Z)/18:1(9Z)/18:1(9Z)) (SMP0341228)

Organism: Mus musculus
Category: Metabolite Pathway / Metabolic

## Summary
Cardiolipin (CL) is an important component of the inner mitochondrial membrane where it constitutes about 20% of the total lipid composition. It is essential for the optimal function of numerous enzymes that are involved in mitochondrial energy metabolism (Wikipedia). Cardiolipin biosynthesis occurs mainly in the mitochondria, but there also exists an alternative synthesis route for CDP-diacylglycerol that takes place in the endoplasmic reticulum. This second route may supplement this pathway. All membrane-localized enzymes are coloured dark green in the image. First, dihydroxyacetone phosphate (or glycerone phosphate) from glycolysis is used by the cytosolic enzyme glycerol-3-phosphate dehydrogenase [NAD(+)] to synthesize sn-glycerol 3-phosphate. Second, the mitochondrial outer membrane enzyme glycerol-3-phosphate acyltransferase esterifies an acyl-group to the sn-1 position of sn-glycerol 3-phosphate to form 1-acyl-sn-glycerol 3-phosphate (lysophosphatidic acid or LPA). Third, the enzyme 1-acyl-sn-glycerol-3-phosphate acyltransferase converts LPA into phosphatidic acid (PA or 1,2-diacyl-sn-glycerol 3-phosphate) by esterifying an acyl-group to the sn-2 position of the glycerol backbone. PA is then transferred to the inner mitochondrial membrane to continue cardiolipin synthesis. Fourth, magnesium-dependent phosphatidate cytidylyltransferase catalyzes the conversion of PA into CDP-diacylglycerol. Fifth, CDP-diacylglycerol--glycerol-3-phosphate 3-phosphatidyltransferase synthesizes phosphatidylglycerophosphate (PGP). Sixth, phosphatidylglycerophosphatase and protein-tyrosine phosphatase dephosphorylates PGP to form phosphatidylglycerol (PG). Last, cardiolipin synthase catalyzes the synthesis of cardiolipin by transferring a phosphatidyl group from a second CDP-diacylglycerol to PG. It requires a divalent metal cation cofactor.

## References
PMID 3027100, PMID 3755721, PMID 3015943, PMID 1721057, PMID 16682971, PMID 16141072